Cardiolipin Biosynthesis CL(8:0/10:0/20:0/20:0) (SMP0226383)

Organism: Homo sapiens
Category: Metabolite Pathway / Metabolic

Summary:
Cardiolipin (CL) is an important component of the inner mitochondrial membrane where it constitutes about 20% of the total lipid composition. It is essential for the optimal function of numerous enzymes that are involved in mitochondrial energy metabolism (Wikipedia). Cardiolipin biosynthesis occurs mainly in the mitochondria, but there also exists an alternative synthesis route for CDP-diacylglycerol that takes place in the endoplasmic reticulum. This second route may supplement this pathway. All membrane-localized enzymes are coloured dark green in the image. First, dihydroxyacetone phosphate (or glycerone phosphate) from glycolysis is used by the cytosolic enzyme glycerol-3-phosphate dehydrogenase [NAD(+)] to synthesize sn-glycerol 3-phosphate. Second, the mitochondrial outer membrane enzyme glycerol-3-phosphate acyltransferase esterifies an acyl-group to the sn-1 position of sn-glycerol 3-phosphate to form 1-acyl-sn-glycerol 3-phosphate (lysophosphatidic acid or LPA). Third, the enzyme 1-acyl-sn-glycerol-3-phosphate acyltransferase converts LPA into phosphatidic acid (PA or 1,2-diacyl-sn-glycerol 3-phosphate) by esterifying an acyl-group to the sn-2 position of the glycerol backbone. PA is then transferred to the inner mitochondrial membrane to continue cardiolipin synthesis. Fourth, magnesium-dependent phosphatidate cytidylyltransferase catalyzes the conversion of PA into CDP-diacylglycerol. Fifth, CDP-diacylglycerol--glycerol-3-phosphate 3-phosphatidyltransferase synthesizes phosphatidylglycerophosphate (PGP). Sixth, phosphatidylglycerophosphatase and protein-tyrosine phosphatase dephosphorylates PGP to form phosphatidylglycerol (PG). Last, cardiolipin synthase catalyzes the synthesis of cardiolipin by transferring a phosphatidyl group from a second CDP-diacylglycerol to PG. It requires a divalent metal cation cofactor.

References:
PMID 16678169, PMID 21173190, PMID 22409430, PMID 18238778, PMID 16460752, PMID 24549054, PMID 7772607, PMID 14702039